One subsystem of AGORA2 Klebsiella pneumoniae subsp pneumoniae KPNIH5, a genome-scale metabolic model of Klebsiella pneumoniae subsp pneumoniae KPNIH5, version 2.01: 3 reactions and 4 genes.
Reactions are grouped by the subsystem they have in other AGORA2 strains.

1. Glycodeoxycholate hydrolysis by bile salt hydrolase (EC 3.5.1.24), periplasmatic
   Glycodeoxycholic Acid + H2O => deoxycholic acid + Glycine + H+  (periplasm)

2. rxn03289
   3alpha,7alpha,12alpha,24-Tetrahydroxy-5beta-cholestanoyl-CoA + NAD+ <=> 3alpha,7alpha,12alpha-trihydroxy-24-oxo-5beta-cholestan-26-oyl-CoA(4-) + H+ + NADH  (cytoplasm)
   Genes: KPNIH5_RS09805 or KPNIH5_RS25115 or WP_071526697.1 or KPNIH5_RS07940

3. Taurodeoxycholate hydrolysis by bile salt hydrolase (EC 3.5.1.24), periplasmatic
   H2O + Taurodeoxycholic acid => deoxycholic acid + Taurine  (periplasm)

Genes: KPNIH5_RS09805, KPNIH5_RS25115, WP_071526697.1, KPNIH5_RS07940

Subsystem: Bile acid metabolism